# Phenylalanine metabolism - Haloplanus rubicundus CBA1113
KEGG pathway haj00360
Organism: Haloplanus rubicundus CBA1113 (Prokaryotes > Archaea > Methanobacteriota > Haloplanus)
Derived from the reference map by orthology, which does not show that the pathway is active here.
Class: Metabolism > Amino acid metabolism

Reactions
2-Hydroxy-2,4-pentadienoate => 4-Hydroxy-2-oxopentanoate. 2-Hydroxy-2,4-pentadienoate + H2O <=> 4-Hydroxy-2-oxopentanoate (R02601, EC 4.2.1.80). Catalysed by 2-keto-4-pentenoate hydratase: DU500_16265.
(3S)-3-Hydroxyadipyl-CoA => 3-Oxoadipyl-CoA. (3S)-3-Hydroxyadipyl-CoA + NAD+ <=> 3-Oxoadipyl-CoA + NADH + H+ (R06941, EC 1.1.1.157). Catalysed by 3-hydroxybutyryl-CoA dehydrogenase: DU500_02340, DU500_06960, DU500_12960.
Phenylpyruvate <=> L-Phenylalanine. L-Phenylalanine + 2-Oxoglutarate <=> Phenylpyruvate + L-Glutamate (R00694, EC 2.6.1.1, 2.6.1.9). Catalysed by aspartate aminotransferase: DU500_07105, DU500_10895, DU500_12115; histidinol-phosphate aminotransferase: DU500_09280.
2-Phenylacetamide => Phenylacetic acid. 2-Phenylacetamide + H2O <=> Phenylacetic acid + Ammonia (R02540, EC 3.5.1.4). Catalysed by amidase: DU500_06370.
L-Phenylalanine => 2-Phenylacetamide. L-Phenylalanine + Oxygen <=> 2-Phenylacetamide + CO2 (R00698, EC 1.11.1.21). Catalysed by catalase-peroxidase: katG (DU500_03225).
Phenethylamine <=> Phenylacetaldehyde. Phenethylamine + Oxygen + H2O <=> Phenylacetaldehyde + Ammonia + Hydrogen peroxide (R02613, EC 1.4.3.21). Catalysed by primary-amine oxidase: tynA (DU500_10190).
